Lactobacillus plantarum strain B21 (Tjmoutinho/Lactobacillus): Exchange and demand reactions
Organism: Lactiplantibacillus plantarum
102 reactions.

Boundary reactions, extracellular, both ways: H+; L-methionine R-oxide; Pb; Glycine; L-alanylglycine; ala-L-Thr-L; ala-L-glu-L; Salicin; Cd2+; GLUM; D-Fructose; Glycerol-3-phosphate; H2O; L-Glutamate; Na+; Cu2+; L-Arabinose; D-Mannitol; Cys-Gly; GLCN; NH3; Fe2+; Maltose; Glycerol; Gly-Met; Phosphate; L-Methionine; Choline sulfate; Zn2+; Choline; ala-L-asp-L; Sucrose; Dulcose; Gly-Phe; D-Serine; L-Serine; Xylose; Ferrichrome; D-Methionine; N-Acetyl-D-glucosamine; Butyro-betaine; Gly-Cys; Ursin; XAN; Gly-Gln; Allantoin; Riboflavin; Sorbitol; D-Alanine; Galactose; L-Malate; 2-Oxoglutarate; Cytosine; Mg; D-Mannose; Thiamin; L-Lactate; L-Lysine; BET; Gly-Tyr; fe3; Mn2+; Co2+; ARSENOBETAINE; L-Methionine S-oxide; Hg2+; Ala-Leu; gly-asp-L; D-Glucose; TRHL; D-Ribose; HYXN; crotonobetaine; gly-pro-L; Gly-Leu; BIOT; O2; gly-glu-L; Ala-Gln; Uracil; L-Glutamine; met-L-ala-L; gly-asn-L; K+; Ala-His; CELB; L-Inositol; CO2; PAN; Nicotinamide ribonucleotide; L-Valine; Menaquinone 7; Cl-; Sulfate; Ca2+; L-Isoleucine; Spermidine; Lanosterol; Folate; Heme; ocdca.

Boundary reactions, cytosol, both ways: Biomass.